One subsystem of AGORA2 Escherichia coli 97 0010, a genome-scale metabolic model of Escherichia coli 97 0010, version 2.01: 132 reactions and 13 genes.

reaction | equation | compartment | EC | gene rule | PMID
10-methyl-trans-undec-2-enoyl-ACPNAD+ oxidoreductase (A-specific) | 10-methyl-trans-undec-2-enoyl-ACP + H+ + NADH -> 10-methyl-undecanoyl-ACP + NAD+ | cytosol | 1.3.1.9 | EC970010_RS10105 | -
10-methyl-undecanoyl-ACPmalonyl-[acyl-carrier-protein] C-acyltransferase (decarboxylating) | 10-methyl-undecanoyl-ACP + H+ + Malonyl-[acyl-carrier protein] -> 12-methyl-3-oxo-tridecanoyl-ACP + acyl carrier protein + CO2 | cytosol | 2.3.1.41 | EC970010_RS07845 and (EC970010_RS06895 or EC970010_RS07865) | -
12-methyl-3-oxo-tridecanoyl-ACPNADP+ oxidoreductase | 12-methyl-3-oxo-tridecanoyl-ACP + H+ + NADPH <-> 12-methyl-3-hydroxy-tridecanoyl-ACP + NADP+ | cytosol | 1.1.1.100 | EC970010_RS07855 or EC970010_RS06875 | -
Fatty-acyl-ACP synthase (n-C14:0ACP), reversed | acyl carrier protein + CO2 + H2O + Myristoyl-ACP (n-C14:0ACP) + 2 NADP+ -> Dodecanoyl-ACP (n-C12:0ACP) + 3 H+ + Malonyl-[acyl-carrier protein] + 2 NADPH | cytosol | - | - | -
3-oxoacyl-[acyl-carrier-protein] synthase (n-C14:0) | Dodecanoyl-ACP (n-C12:0ACP) + H+ + Malonyl-[acyl-carrier protein] -> 3-Oxotetradecanoyl-[acyl-carrier protein] + acyl carrier protein + CO2 | cytosol | 2.3.1.41 | (EC970010_RS07845 and (EC970010_RS06895 or EC970010_RS07865)) or EC970010_RS16575 | -
3-oxoacyl-[acyl-carrier-protein] reductase (n-C14:0) | 3-Oxotetradecanoyl-[acyl-carrier protein] + H+ + NADPH <-> (R)-3-Hydroxytetradecanoyl-[acyl-carrier protein] + NADP+ | cytosol | 1.1.1.100 | EC970010_RS06875 or EC970010_RS07855 | -
3-hydroxyacyl-[acyl-carrier-protein] dehydratase (n-C14:0) | (R)-3-Hydroxytetradecanoyl-[acyl-carrier protein] -> H2O + trans-Tetradec-2-enoyl-[acyl-carrier protein] | cytosol | 4.2.1.59 | - | -
enoyl-[acyl-carrier-protein] reductase (NADH) (n-C14:0) | H+ + NADH + trans-Tetradec-2-enoyl-[acyl-carrier protein] -> Myristoyl-ACP (n-C14:0ACP) + NAD+ | cytosol | 1.3.1.9 | EC970010_RS10105 | -
3-oxoacyl-[acyl-carrier-protein] synthase (n-C16:0) | H+ + Malonyl-[acyl-carrier protein] + Myristoyl-ACP (n-C14:0ACP) -> 3-Oxohexadecanoyl-[acyl-carrier protein] + acyl carrier protein + CO2 | cytosol | 2.3.1.41 | ((EC970010_RS06895 or EC970010_RS07865) and EC970010_RS07845) or EC970010_RS16575 | -
3-oxoacyl-[acyl-carrier-protein] reductase (n-C16:0) | 3-Oxohexadecanoyl-[acyl-carrier protein] + H+ + NADPH <-> R-3-hydroxypalmitoyl-[acyl-carrier protein] + NADP+ | cytosol | 1.1.1.100 | EC970010_RS06875 or EC970010_RS07855 | -
3-hydroxyacyl-[acyl-carrier-protein] dehydratase (n-C16:0) | R-3-hydroxypalmitoyl-[acyl-carrier protein] -> H2O + trans-Hexadec-2-enoyl-[acyl-carrier protein] | cytosol | 4.2.1.59 | - | -
enoyl-[acyl-carrier-protein] reductase (NADH) (n-C16:0) | H+ + NADH + trans-Hexadec-2-enoyl-[acyl-carrier protein] -> NAD+ + Palmitoyl-ACP (n-C16:0ACP) | cytosol | 1.3.1.9 | EC970010_RS10105 | -
3-oxoacyl-[acyl-carrier-protein] synthase (n-C18:0) | H+ + Malonyl-[acyl-carrier protein] + Palmitoyl-ACP (n-C16:0ACP) -> 3-Oxooctadecanoyl-[acyl-carrier protein] + acyl carrier protein + CO2 | cytosol | 2.3.1.41 | (EC970010_RS06895 or EC970010_RS07865) and EC970010_RS07845 | -
3-oxoacyl-[acyl-carrier-protein] reductase (n-C18:0) | 3-Oxooctadecanoyl-[acyl-carrier protein] + H+ + NADPH <-> (R)-3-Hydroxyoctadecanoyl-[acyl-carrier protein] + NADP+ | cytosol | 1.1.1.100 | EC970010_RS07855 or EC970010_RS06875 | -
3-hydroxyacyl-[acyl-carrier-protein] dehydratase (n-C18:0) | (R)-3-Hydroxyoctadecanoyl-[acyl-carrier protein] -> H2O + trans-octadec-2-enoyl-[acyl-carrier protein] | cytosol | 4.2.1.59 | - | -
enoyl-[acyl-carrier-protein] reductase (NADH) (n-C18:0) | H+ + NADH + trans-octadec-2-enoyl-[acyl-carrier protein] -> NAD+ + Octadecanoyl-ACP (n-C18:0ACP) | cytosol | 1.3.1.9 | EC970010_RS10105 | -
3-oxoacyl-[acyl-carrier-protein] synthase (n-C10:0) | H+ + Malonyl-[acyl-carrier protein] + Octanoyl-ACP (n-C8:0ACP) -> 3-Oxodecanoyl-[acyl-carrier protein] + acyl carrier protein + CO2 | cytosol | 2.3.1.41 | (EC970010_RS07845 and (EC970010_RS07865 or EC970010_RS06895)) or EC970010_RS16575 | -
3-oxoacyl-[acyl-carrier-protein] reductase (n-C10:0) | 3-Oxodecanoyl-[acyl-carrier protein] + H+ + NADPH <-> (R)-3-Hydroxydecanoyl-[acyl-carrier protein] + NADP+ | cytosol | 1.1.1.100 | EC970010_RS06875 or EC970010_RS07855 | -
3-hydroxyacyl-[acyl-carrier-protein] dehydratase (n-C10:0) | (R)-3-Hydroxydecanoyl-[acyl-carrier protein] -> H2O + trans-Dec-2-enoyl-[acyl-carrier protein] | cytosol | 4.2.1.59 | - | -
enoyl-[acyl-carrier-protein] reductase (NADH) (n-C10:0) | H+ + NADH + trans-Dec-2-enoyl-[acyl-carrier protein] -> Decanoyl-ACP (n-C10:0ACP) + NAD+ | cytosol | 1.3.1.9 | EC970010_RS10105 | -
3-oxoacyl-[acyl-carrier-protein] synthase (n-C12:0) | Decanoyl-ACP (n-C10:0ACP) + H+ + Malonyl-[acyl-carrier protein] -> 3-Oxododecanoyl-[acyl-carrier protein] + acyl carrier protein + CO2 | cytosol | 2.3.1.41 | (EC970010_RS07845 and (EC970010_RS06895 or EC970010_RS07865)) or EC970010_RS16575 | -
3-oxoacyl-[acyl-carrier-protein] reductase (n-C12:0) | 3-Oxododecanoyl-[acyl-carrier protein] + H+ + NADPH <-> (R)-3-Hydroxydodecanoyl-[acyl-carrier protein] + NADP+ | cytosol | 1.1.1.100 | EC970010_RS07855 or EC970010_RS06875 | -
3-hydroxyacyl-[acyl-carrier-protein] dehydratase (n-C12:0) | (R)-3-Hydroxydodecanoyl-[acyl-carrier protein] -> H2O + trans-Dodec-2-enoyl-[acyl-carrier protein] | cytosol | 4.2.1.59 | - | -
enoyl-[acyl-carrier-protein] reductase (NADH) (n-C12:0) | H+ + NADH + trans-Dodec-2-enoyl-[acyl-carrier protein] -> Dodecanoyl-ACP (n-C12:0ACP) + NAD+ | cytosol | 1.3.1.9 | EC970010_RS10105 | -
10-methyl-dodecanoyl-ACPmalonyl-[acyl-carrier-protein] C-acyltransferase (decarboxylating) | 10-methyl-dodecanoyl-ACP + H+ + Malonyl-[acyl-carrier protein] -> 12-methyl-3-oxo-tetra-decanoyl-ACP + acyl carrier protein + CO2 | cytosol | 2.3.1.41 | EC970010_RS07845 and (EC970010_RS07865 or EC970010_RS06895) | -
12-methyl-3-oxo-tetra-decanoyl-ACPNADP+ oxidoreductase | 12-methyl-3-oxo-tetra-decanoyl-ACP + H+ + NADPH <-> 12-methyl-3-hydroxy-tetra-decanoyl-ACP + NADP+ | cytosol | 1.1.1.100 | EC970010_RS06875 or EC970010_RS07855 | -
12-methyl-3-hydroxy-tetra-decanoyl-ACP hydro-lyase | 12-methyl-3-hydroxy-tetra-decanoyl-ACP -> 12-methyl-trans-tetra-dec-2-enoyl-ACP + H2O | cytosol | 4.2.1.59 | - | -
12-methyl-trans-tetra-dec-2-enoyl-ACPNAD+ oxidoreductase (A-specific) | 12-methyl-trans-tetra-dec-2-enoyl-ACP + H+ + NADH -> 12-methyl-tetra-decanoyl-ACP + NAD+ | cytosol | 1.3.1.9 | EC970010_RS10105 | -
12-methyl-tetra-decanoyl-ACPmalonyl-[acyl-carrier-protein] C-acyltransferase (decarboxylating) | 12-methyl-tetra-decanoyl-ACP + H+ + Malonyl-[acyl-carrier protein] -> 14-methyl-3-oxo-hexa-decanoyl-ACP + acyl carrier protein + CO2 | cytosol | 2.3.1.41 | EC970010_RS07845 and (EC970010_RS06895 or EC970010_RS07865) | -
14-methyl-3-oxo-hexa-decanoyl-ACPNADP+ oxidoreductase | 14-methyl-3-oxo-hexa-decanoyl-ACP + H+ + NADPH <-> 14-methyl-3-hydroxy-hexa-decanoyl-ACP + NADP+ | cytosol | 1.1.1.100 | EC970010_RS06875 or EC970010_RS07855 | -
14-methyl-3-hydroxy-hexa-decanoyl-ACP hydro-lyase | 14-methyl-3-hydroxy-hexa-decanoyl-ACP -> 14-methyl-trans-hexa-dec-2-enoyl-ACP + H2O | cytosol | 4.2.1.59 | - | -
14-methyl-trans-hexa-dec-2-enoyl-ACPNAD+ oxidoreductase (A-specific) | 14-methyl-trans-hexa-dec-2-enoyl-ACP + H+ + NADH -> 14-methyl-hexa-decanoyl-ACP + NAD+ | cytosol | 1.3.1.9 | EC970010_RS10105 | -
11-methyl-dodecanoyl-ACPmalonyl-[acyl-carrier-protein] C-acyltransferase (decarboxylating) | 11-methyl-dodecanoyl-ACP + H+ + Malonyl-[acyl-carrier protein] -> 13-methyl-3-oxo-tetra-decanoyl-ACP + acyl carrier protein + CO2 | cytosol | 2.3.1.41 | (EC970010_RS06895 or EC970010_RS07865) and EC970010_RS07845 | -
13-methyl-3-oxo-tetra-decanoyl-ACPNADP+ oxidoreductase | 13-methyl-3-oxo-tetra-decanoyl-ACP + H+ + NADPH <-> 13-methyl-3-hydroxy-tetra-decanoyl-ACP + NADP+ | cytosol | 1.1.1.100 | EC970010_RS06875 or EC970010_RS07855 | -
13-methyl-3-hydroxy-tetra-decanoyl-ACP hydro-lyase | 13-methyl-3-hydroxy-tetra-decanoyl-ACP -> 13-methyl-trans-tetra-dec-2-enoyl-ACP + H2O | cytosol | 4.2.1.59 | - | -
13-methyl-trans-tetra-dec-2-enoyl-ACPNAD+ oxidoreductase (A-specific) | 13-methyl-trans-tetra-dec-2-enoyl-ACP + H+ + NADH -> 13-methyl-tetra-decanoyl-ACP + NAD+ | cytosol | 1.3.1.9 | EC970010_RS10105 | -
13-methyl-tetra-decanoyl-ACPmalonyl-[acyl-carrier-protein] C-acyltransferase (decarboxylating) | 13-methyl-tetra-decanoyl-ACP + H+ + Malonyl-[acyl-carrier protein] -> 15-methyl-3-oxo-hexa-decanoyl-ACP + acyl carrier protein + CO2 | cytosol | 2.3.1.41 | (EC970010_RS07865 or EC970010_RS06895) and EC970010_RS07845 | -
15-methyl-3-oxo-hexa-decanoyl-ACPNADP+ oxidoreductase | 15-methyl-3-oxo-hexa-decanoyl-ACP + H+ + NADPH <-> 15-methyl-3-hydroxy-hexa-decanoyl-ACP + NADP+ | cytosol | 1.1.1.100 | EC970010_RS07855 or EC970010_RS06875 | -
15-methyl-3-hydroxy-hexa-decanoyl-ACP hydro-lyase | 15-methyl-3-hydroxy-hexa-decanoyl-ACP -> 15-methyl-trans-hexa-dec-2-enoyl-ACP + H2O | cytosol | 4.2.1.59 | - | -
15-methyl-trans-hexa-dec-2-enoyl-ACPNAD+ oxidoreductase (A-specific) | 15-methyl-trans-hexa-dec-2-enoyl-ACP + H+ + NADH -> 15-methyl-hexa-decanoyl-ACP + NAD+ | cytosol | 1.3.1.9 | EC970010_RS10105 | -
12-methyl-tridecanoyl-ACPmalonyl-[acyl-carrier-protein] C-acyltransferase (decarboxylating) | 12-methyl-tridecanoyl-ACP + H+ + Malonyl-[acyl-carrier protein] -> 14-methyl-3-oxo-pentadecanoyl-ACP + acyl carrier protein + CO2 | cytosol | 2.3.1.41 | EC970010_RS07845 and (EC970010_RS07865 or EC970010_RS06895) | -
14-methyl-3-oxo-pentadecanoyl-ACPNADP+ oxidoreductase | 14-methyl-3-oxo-pentadecanoyl-ACP + H+ + NADPH <-> 14-methyl-3-hydroxy-pentadecanoyl-ACP + NADP+ | cytosol | 1.1.1.100 | EC970010_RS06875 or EC970010_RS07855 | -
2-methylpropionyl-ACPmalonyl-[acyl-carrier-protein] C-acyltransferase (decarboxylating) | 2-methylpropionyl-ACP,isobutyryl-ACP + H+ + Malonyl-[acyl-carrier protein] -> 4-methyl-3-oxo-pentanoyl-ACP + acyl carrier protein + CO2 | cytosol | 2.3.1.41 | EC970010_RS07845 and (EC970010_RS06895 or EC970010_RS07865) | -
4-methyl-3-oxo-pentanoyl-ACPNADP+ oxidoreductase | 4-methyl-3-oxo-pentanoyl-ACP + H+ + NADPH <-> 4-methyl-3-hydroxy-pentanoyl-ACP + NADP+ | cytosol | 1.1.1.100 | EC970010_RS07855 or EC970010_RS06875 | -
3-methylbutanoyl-ACPmalonyl-[acyl-carrier-protein] C-acyltransferase (decarboxylating) | 3-methylbutanoyl-ACP,isovaleryl-ACP + H+ + Malonyl-[acyl-carrier protein] -> 5-methyl-3-oxo-hexanoyl-ACP + acyl carrier protein + CO2 | cytosol | 2.3.1.41 | EC970010_RS07845 and (EC970010_RS06895 or EC970010_RS07865) | -
5-methyl-3-oxo-hexanoyl-ACPNADP+ oxidoreductase | 5-methyl-3-oxo-hexanoyl-ACP + H+ + NADPH <-> 5-methyl-3-hydroxy-hexanoyl-ACP + NADP+ | cytosol | 1.1.1.100 | EC970010_RS07855 or EC970010_RS06875 | -
5-methyl-3-hydroxy-hexanoyl-ACP hydro-lyase | 5-methyl-3-hydroxy-hexanoyl-ACP -> 5-methyl-trans-hex-2-enoyl-ACP + H2O | cytosol | 4.2.1.59 | - | -
5-methyl-trans-hex-2-enoyl-ACPNAD+ oxidoreductase (A-specific) | 5-methyl-trans-hex-2-enoyl-ACP + H+ + NADH -> 5-methyl-hexanoyl-ACP + NAD+ | cytosol | 1.3.1.9 | EC970010_RS10105 | -
5-methyl-hexanoyl-ACPmalonyl-[acyl-carrier-protein] C-acyltransferase (decarboxylating) | 5-methyl-hexanoyl-ACP + H+ + Malonyl-[acyl-carrier protein] -> 7-methyl-3-oxo-octanoyl-ACP + acyl carrier protein + CO2 | cytosol | 2.3.1.41 | EC970010_RS07845 and (EC970010_RS07865 or EC970010_RS06895) | -
7-methyl-3-oxo-octanoyl-ACPNADP+ oxidoreductase | 7-methyl-3-oxo-octanoyl-ACP + H+ + NADPH <-> 7-methyl-3-hydroxy-octanoyl-ACP + NADP+ | cytosol | 1.1.1.100 | EC970010_RS07855 or EC970010_RS06875 | -
7-methyl-3-hydroxy-octanoyl-ACP hydro-lyase | 7-methyl-3-hydroxy-octanoyl-ACP -> 7-methyl-trans-oct-2-enoyl-ACP + H2O | cytosol | 4.2.1.59 | - | -
7-methyl-trans-oct-2-enoyl-ACPNAD+ oxidoreductase (A-specific) | 7-methyl-trans-oct-2-enoyl-ACP + H+ + NADH -> 7-methyl-octanoyl-ACP + NAD+ | cytosol | 1.3.1.9 | EC970010_RS10105 | -
7-methyl-octanoyl-ACPmalonyl-[acyl-carrier-protein] C-acyltransferase (decarboxylating) | 7-methyl-octanoyl-ACP + H+ + Malonyl-[acyl-carrier protein] -> 9-methyl-3-oxo-decanoyl-ACP + acyl carrier protein + CO2 | cytosol | 2.3.1.41 | (EC970010_RS07865 or EC970010_RS06895) and EC970010_RS07845 | -
9-methyl-3-oxo-decanoyl-ACPNADP+ oxidoreductase | 9-methyl-3-oxo-decanoyl-ACP + H+ + NADPH <-> 9-methyl-3-hydroxy-decanoyl-ACP + NADP+ | cytosol | 1.1.1.100 | EC970010_RS06875 or EC970010_RS07855 | -
9-methyl-3-hydroxy-decanoyl-ACP hydro-lyase | 9-methyl-3-hydroxy-decanoyl-ACP -> 9-methyl-trans-dec-2-enoyl-ACP + H2O | cytosol | 4.2.1.59 | - | -
9-methyl-trans-dec-2-enoyl-ACPNAD+ oxidoreductase (A-specific) | 9-methyl-trans-dec-2-enoyl-ACP + H+ + NADH -> 9-methyl-decanoyl-ACP + NAD+ | cytosol | 1.3.1.9 | EC970010_RS10105 | -
9-methyl-decanoyl-ACPmalonyl-[acyl-carrier-protein] C-acyltransferase (decarboxylating) | 9-methyl-decanoyl-ACP + H+ + Malonyl-[acyl-carrier protein] -> 11-methyl-3-oxo-dodecanoyl-ACP + acyl carrier protein + CO2 | cytosol | 2.3.1.41 | EC970010_RS07845 and (EC970010_RS06895 or EC970010_RS07865) | -
11-methyl-3-oxo-dodecanoyl-ACPNADP+ oxidoreductase | 11-methyl-3-oxo-dodecanoyl-ACP + H+ + NADPH <-> 11-methyl-3-hydroxy-dodecanoyl-ACP + NADP+ | cytosol | 1.1.1.100 | EC970010_RS07855 or EC970010_RS06875 | -
11-methyl-3-hydroxy-dodecanoyl-ACP hydro-lyase | 11-methyl-3-hydroxy-dodecanoyl-ACP -> 11-methyl-trans-dodec-2-enoyl-ACP + H2O | cytosol | 4.2.1.59 | - | -
11-methyl-trans-dodec-2-enoyl-ACPNAD+ oxidoreductase (A-specific) | 11-methyl-trans-dodec-2-enoyl-ACP + H+ + NADH -> 11-methyl-dodecanoyl-ACP + NAD+ | cytosol | 1.3.1.9 | EC970010_RS10105 | -
4-methyl-3-oxo-hexanoyl-ACPmalonyl-[acyl-carrier-protein] C-acyltransferase (decarboxylating) | 2-methylbutanoyl-ACP,2-methylbutyryl-ACP + H+ + Malonyl-[acyl-carrier protein] -> 4-methyl-3-oxo-hexanoyl-ACP + acyl carrier protein + CO2 | cytosol | 2.3.1.41 | (EC970010_RS06895 or EC970010_RS07865) and EC970010_RS07845 | -
4-methyl-3-oxo-hexanoyl-ACPNADP+ oxidoreductase | 4-methyl-3-oxo-hexanoyl-ACP + H+ + NADPH <-> 4-methyl-3-hydroxy-hexanoyl-ACP + NADP+ | cytosol | 1.1.1.100 | EC970010_RS06875 or EC970010_RS07855 | -
4-methyl-3-hydroxy-hexanoyl-ACP hydro-lyase | 4-methyl-3-hydroxy-hexanoyl-ACP -> 4-methyl-trans-hex-2-enoyl-ACP + H2O | cytosol | 4.2.1.59 | - | -
4-methyl-trans-hex-2-enoyl-ACPNAD+ oxidoreductase (A-specific) | 4-methyl-trans-hex-2-enoyl-ACP + H+ + NADH -> 4-methyl-hexanoyl-ACP + NAD+ | cytosol | 1.3.1.9 | EC970010_RS10105 | -
4-methyl-hexanoyl-ACPmalonyl-[acyl-carrier-protein] C-acyltransferase (decarboxylating) | 4-methyl-hexanoyl-ACP + H+ + Malonyl-[acyl-carrier protein] -> 6-methyl-3-oxo-octanoyl-ACP + acyl carrier protein + CO2 | cytosol | 2.3.1.41 | (EC970010_RS07865 or EC970010_RS06895) and EC970010_RS07845 | -
6-methyl-3-oxo-octanoyl-ACPNADP+ oxidoreductase | 6-methyl-3-oxo-octanoyl-ACP + H+ + NADPH <-> 6-methyl-3-hydroxy-octanoyl-ACP + NADP+ | cytosol | 1.1.1.100 | EC970010_RS07855 or EC970010_RS06875 | -
6-methyl-3-hydroxy-octanoyl-ACP hydro-lyase | 6-methyl-3-hydroxy-octanoyl-ACP -> 6-methyl-trans-oct-2-enoyl-ACP + H2O | cytosol | 4.2.1.59 | - | -
6-methyl-trans-oct-2-enoyl-ACPNAD+ oxidoreductase (A-specific) | 6-methyl-trans-oct-2-enoyl-ACP + H+ + NADH -> 6-methyl-octanoyl-ACP + NAD+ | cytosol | 1.3.1.9 | EC970010_RS10105 | -
6-methyl-octanoyl-ACPmalonyl-[acyl-carrier-protein] C-acyltransferase (decarboxylating) | 6-methyl-octanoyl-ACP + H+ + Malonyl-[acyl-carrier protein] -> 8-methyl-3-oxo-decanoyl-ACP + acyl carrier protein + CO2 | cytosol | 2.3.1.41 | EC970010_RS07845 and (EC970010_RS06895 or EC970010_RS07865) | -
8-methyl-3-oxo-decanoyl-ACPNADP+ oxidoreductase | 8-methyl-3-oxo-decanoyl-ACP + H+ + NADPH <-> 8-methyl-3-hydroxy-decanoyl-ACP + NADP+ | cytosol | 1.1.1.100 | EC970010_RS06875 or EC970010_RS07855 | -
8-methyl-3-hydroxy-decanoyl-ACP hydro-lyase | 8-methyl-3-hydroxy-decanoyl-ACP -> 8-methyl-trans-dec-2-enoyl-ACP + H2O | cytosol | 4.2.1.59 | - | -
8-methyl-trans-dec-2-enoyl-ACPNAD+ oxidoreductase (A-specific) | 8-methyl-trans-dec-2-enoyl-ACP + H+ + NADH -> 8-methyl-decanoyl-ACP + NAD+ | cytosol | 1.3.1.9 | EC970010_RS10105 | -
8-methyl-decanoyl-ACPmalonyl-[acyl-carrier-protein] C-acyltransferase (decarboxylating) | 8-methyl-decanoyl-ACP + H+ + Malonyl-[acyl-carrier protein] -> 10-methyl-3-oxo-dodecanoyl-ACP + acyl carrier protein + CO2 | cytosol | 2.3.1.41 | EC970010_RS07845 and (EC970010_RS06895 or EC970010_RS07865) | -
10-methyl-3-oxo-dodecanoyl-ACPNADP+ oxidoreductase | 10-methyl-3-oxo-dodecanoyl-ACP + H+ + NADPH <-> 10-methyl-3-hydroxy-dodecanoyl-ACP + NADP+ | cytosol | 1.1.1.100 | EC970010_RS06875 or EC970010_RS07855 | -
10-methyl-3-hydroxy-dodecanoyl-ACP hydro-lyase | 10-methyl-3-hydroxy-dodecanoyl-ACP -> 10-methyl-trans-dodec-2-enoyl-ACP + H2O | cytosol | 4.2.1.59 | - | -
10-methyl-trans-dodec-2-enoyl-ACPNAD+ oxidoreductase (A-specific) | 10-methyl-trans-dodec-2-enoyl-ACP + H+ + NADH -> 10-methyl-dodecanoyl-ACP + NAD+ | cytosol | 1.3.1.9 | EC970010_RS10105 | -
4-methyl-pentanoyl-ACPmalonyl-[acyl-carrier-protein] C-acyltransferase (decarboxylating) | 4-methyl-pentanoyl-ACP + H+ + Malonyl-[acyl-carrier protein] -> 6-methyl-3-oxo-heptanoyl-ACP + acyl carrier protein + CO2 | cytosol | 2.3.1.41 | (EC970010_RS06895 or EC970010_RS07865) and EC970010_RS07845 | -
6-methyl-3-oxo-heptanoyl-ACPNADP+ oxidoreductase | 6-methyl-3-oxo-heptanoyl-ACP + H+ + NADPH <-> 6-methyl-3-hydroxy-heptanoyl-ACP + NADP+ | cytosol | 1.1.1.100 | EC970010_RS07855 or EC970010_RS06875 | -
3-oxoacyl-[acyl-carrier-protein] synthase (n-C6:0) | Butyryl-ACP (n-C4:0ACP) + H+ + Malonyl-[acyl-carrier protein] -> 3-Oxohexanoyl-[acyl-carrier protein] + acyl carrier protein + CO2 | cytosol | 2.3.1.41 | ((EC970010_RS07865 or EC970010_RS06895) and EC970010_RS07845) or EC970010_RS16575 | -
3-oxoacyl-[acyl-carrier-protein] reductase (n-C6:0) | 3-Oxohexanoyl-[acyl-carrier protein] + H+ + NADPH <-> (R)-3-Hydroxyhexanoyl-[acyl-carrier protein] + NADP+ | cytosol | 1.1.1.100 | EC970010_RS07855 or EC970010_RS06875 | -
3-hydroxyacyl-[acyl-carrier-protein] dehydratase (n-C6:0) | (R)-3-Hydroxyhexanoyl-[acyl-carrier protein] -> H2O + trans-Hex-2-enoyl-[acyl-carrier protein] | cytosol | 4.2.1.59 | - | -
enoyl-[acyl-carrier-protein] reductase (NADH) (n-C6:0) | H+ + NADH + trans-Hex-2-enoyl-[acyl-carrier protein] -> Hexanoyl-ACP (n-C6:0ACP) + NAD+ | cytosol | 1.3.1.9 | EC970010_RS10105 | -
3-oxoacyl-[acyl-carrier-protein] synthase (n-C8:0) | H+ + Hexanoyl-ACP (n-C6:0ACP) + Malonyl-[acyl-carrier protein] -> 3-Oxooctanoyl-[acyl-carrier protein] + acyl carrier protein + CO2 | cytosol | 2.3.1.41 | (EC970010_RS07845 and (EC970010_RS07865 or EC970010_RS06895)) or EC970010_RS16575 | -
3-oxoacyl-[acyl-carrier-protein] reductase (n-C8:0) | 3-Oxooctanoyl-[acyl-carrier protein] + H+ + NADPH <-> (R)-3-Hydroxyoctanoyl-[acyl-carrier protein] + NADP+ | cytosol | 1.1.1.100 | EC970010_RS07855 or EC970010_RS06875 | -
3-hydroxyacyl-[acyl-carrier-protein] dehydratase (n-C8:0) | (R)-3-Hydroxyoctanoyl-[acyl-carrier protein] -> H2O + trans-Oct-2-enoyl-[acyl-carrier protein] | cytosol | 4.2.1.59 | - | -
enoyl-[acyl-carrier-protein] reductase (NADH) (n-C8:0) | H+ + NADH + trans-Oct-2-enoyl-[acyl-carrier protein] -> NAD+ + Octanoyl-ACP (n-C8:0ACP) | cytosol | 1.3.1.9 | EC970010_RS10105 | -
6-methyl-heptanoyl-ACPmalonyl-[acyl-carrier-protein] C-acyltransferase (decarboxylating) | 6-methyl-heptanoyl-ACP + H+ + Malonyl-[acyl-carrier protein] -> 8-methyl-3-oxo-nonanoyl-ACP + acyl carrier protein + CO2 | cytosol | 2.3.1.41 | EC970010_RS07845 and (EC970010_RS06895 or EC970010_RS07865) | -
8-methyl-3-oxo-nonanoyl-ACPNADP+ oxidoreductase | 8-methyl-3-oxo-nonanoyl-ACP + H+ + NADPH <-> 8-methyl-3-hydroxy-nonanoyl-ACP + NADP+ | cytosol | 1.1.1.100 | EC970010_RS07855 or EC970010_RS06875 | -
8-methyl-nonanoyl-ACPmalonyl-[acyl-carrier-protein] C-acyltransferase (decarboxylating) | 8-methyl-nonanoyl-ACP + H+ + Malonyl-[acyl-carrier protein] -> 10-methyl-3-oxo-undecanoyl-ACP + acyl carrier protein + CO2 | cytosol | 2.3.1.41 | (EC970010_RS06895 or EC970010_RS07865) and EC970010_RS07845 | -
10-methyl-3-oxo-undecanoyl-ACPNADP+ oxidoreductase | 10-methyl-3-oxo-undecanoyl-ACP + H+ + NADPH <-> 10-methyl-3-hydroxy-undecanoyl-ACP + NADP+ | cytosol | 1.1.1.100 | EC970010_RS07855 or EC970010_RS06875 | -
beta-ketoacyl-ACP synthase | Acetyl-ACP + H+ + Malonyl-[acyl-carrier protein] -> acyl carrier protein + Acetoacetyl-ACP + CO2 | cytosol | 2.3.1.41 | (EC970010_RS07845 and (EC970010_RS06895 or EC970010_RS07865)) or EC970010_RS16575 | -
3-oxoacyl-[acyl-carrier-protein] reductase (n-C4:0) | Acetoacetyl-ACP + H+ + NADPH <-> (3R)-3-Hydroxyacyl-[acyl-carrier protein] + NADP+ | cytosol | 1.1.1.100 | EC970010_RS07855 or EC970010_RS06875 | -
3-hydroxyacyl-[acyl-carrier-protein] dehydratase (n-C4:0) | (3R)-3-Hydroxyacyl-[acyl-carrier protein] -> But-2-enoyl-[acyl-carrier protein] + H2O | cytosol | 4.2.1.59 | - | -
enoyl-[acyl-carrier-protein] reductase (NADH) (n-C4:0) | But-2-enoyl-[acyl-carrier protein] + H+ + NADH -> Butyryl-ACP (n-C4:0ACP) + NAD+ | cytosol | 1.3.1.9 | EC970010_RS10105 | -
12-methyl-trans-tridec-2-enoyl-ACPNAD+ oxidoreductase (A-specific) | 12-methyl-trans-tridec-2-enoyl-ACP + H+ + NADH -> 12-methyl-tridecanoyl-ACP + NAD+ | cytosol | 1.3.1.9 | EC970010_RS10105 | -
14-methyl-trans-pentadec-2-enoyl-ACPNAD+ oxidoreductase (A-specific) | 14-methyl-trans-pentadec-2-enoyl-ACP + H+ + NADH -> 14-methyl-pentadecanoyl-ACP + NAD+ | cytosol | 1.3.1.9 | EC970010_RS10105 | -
4-methyl-trans-pent-2-enoyl-ACPNAD+ oxidoreductase (A-specific) | 4-methyl-trans-pent-2-enoyl-ACP + H+ + NADH -> 4-methyl-pentanoyl-ACP + NAD+ | cytosol | 1.3.1.9 | EC970010_RS10105 | -
6-methyl-trans-hept-2-enoyl-ACPNAD+ oxidoreductase (A-specific) | 6-methyl-trans-hept-2-enoyl-ACP + H+ + NADH -> 6-methyl-heptanoyl-ACP + NAD+ | cytosol | 1.3.1.9 | EC970010_RS10105 | -
8-methyl-trans-non-2-enoyl-ACPNAD+ oxidoreductase (A-specific) | 8-methyl-trans-non-2-enoyl-ACP + H+ + NADH -> 8-methyl-nonanoyl-ACP + NAD+ | cytosol | 1.3.1.9 | EC970010_RS10105 | -
3-hydroxyacyl-CoA dehydratase (3-hydroxyisobutyryl-CoA) | 2-Methylprop-2-enoyl-CoA + H2O -> (S)-3-Hydroxyisobutyryl-CoA | cytosol | 4.2.1.17 | EC970010_RS25550 or EC970010_RS16660 | -
2-Methylprop-2-enoyl-CoA (2-Methylbut-2-enoyl-CoA) | 2-methylcrotonoyl-CoA(4-) + H2O <-> (2S,3S)-3-hydroxy-2-methylbutanoyl-CoA(4-) | cytosol | 4.2.1.17 | EC970010_RS16660 or EC970010_RS25550 | -
3-hydroxyacyl-CoA dehydrogenase (2-Methylacetoacetyl-CoA) | (2S,3S)-3-hydroxy-2-methylbutanoyl-CoA(4-) + NAD+ <-> 2-methylacetoacetyl-CoA(4-) + H+ + NADH | cytosol | 1.1.1.35 | ((EC970010_RS25550 or EC970010_RS16660) and unknown gene) or (EC970010_RS16660 or EC970010_RS25550) | -
Fatty-Acid- Coenzyme A Ligase (Tetradecanoate) | ATP + CoA + tetradecanoate (n-C14:0) -> AMP + Diphosphate + Tetradecanoyl-CoA (n-C14:0CoA) | cytosol | 6.2.1.3 | EC970010_RS13165 or WP_000954308.1 | -
C160 Fatty Acid Activation | ATP + CoA + Hexadecanoate (n-C16:0) -> AMP + Palmitoyl-CoA (n-C16:0CoA) + Diphosphate | cytosol | 6.2.1.3 | WP_000954308.1 or EC970010_RS13165 | -
Fatty-Acid- Coenzyme A Ligase (Hexadecenoate) | ATP + CoA + Hexadecenoate (n-C16:1) <-> AMP + Hexadecenoyl-CoA (n-C16:1CoA) + Diphosphate | cytosol | - | WP_000954308.1 or EC970010_RS13165 | -
C180 Fatty Acid Activation | ATP + CoA + octadecanoate (n-C18:0) -> AMP + Diphosphate + Stearoyl-CoA (n-C18:0CoA) | cytosol | 6.2.1.3 | WP_000954308.1 or EC970010_RS13165 | -
C181 Fatty Acid Activation | ATP + CoA + octadecenoate (n-C18:1) -> AMP + Octadecenoyl-CoA (n-C18:1CoA) + Diphosphate | cytosol | 6.2.1.3 | WP_000954308.1 or EC970010_RS13165 | -
fatty-acid--CoA ligase (ANTEISO15) | ATP + CoA + Fatty acid (Anteiso-C15:0) <-> fa4coa,Anteiso-C15:0 CoA Anteisopentadecanoyl-CoA + AMP + Diphosphate | cytosol | 6.2.1.3 | WP_000954308.1 or EC970010_RS13165 | -
fatty-acid--CoA ligase (ANTEISO17) | ATP + CoA + Fatty acid (Anteiso-C17:0) <-> fa12coa,Anteiso-C17:0 CoA Anteisoheptadecanoyl-CoA + AMP + Diphosphate | cytosol | 6.2.1.3 | EC970010_RS13165 or WP_000954308.1 | -
fatty-acid--CoA ligase (ISO14) | ATP + CoA + Fatty acid (Iso-C14:0) <-> AMP + fa1coa,Iso-C14:0 CoA Isotetradecanoyl-CoA + Diphosphate | cytosol | 6.2.1.3 | EC970010_RS13165 or WP_000954308.1 | -
fatty-acid--CoA ligase (ISO15) | ATP + CoA + Fatty acid (Iso-C15:0) <-> AMP + fa3coa,Iso-C15:0 CoA Isopentadecanoyl-CoA + Diphosphate | cytosol | 6.2.1.3 | WP_000954308.1 or EC970010_RS13165 | -
fatty-acid--CoA ligase (ISO16) | ATP + CoA + Fatty acid (iso-C16:0) <-> AMP + fa6coa,Iso-C16:0 CoA Isohexadecanoyl-CoA + Diphosphate | cytosol | 6.2.1.3 | EC970010_RS13165 or WP_000954308.1 | -
fatty-acid--CoA ligase (ISO17) | ATP + CoA + Fatty acid (Iso-C17:0) <-> AMP + fa11coa, Iso-C17:0 CoA Isoheptadecanoyl-CoA + Diphosphate | cytosol | 6.2.1.3 | WP_000954308.1 or EC970010_RS13165 | -
3-hydroxyacyl-CoA dehydrogenase (acetoacetyl-CoA) | Acetoacetyl-CoA + H+ + NADH <-> (S)-3-hydroxybutanoyl-CoA(4-) + NAD+ | cytosol | 1.1.1.35 | ((EC970010_RS25550 or EC970010_RS16660) and unknown gene) or (EC970010_RS16660 or EC970010_RS25550) | -
3-hydroxyacyl-CoA dehydratase (3-hydroxybutanoyl-CoA) | (S)-3-hydroxybutanoyl-CoA(4-) <-> crotonoyl-CoA(4-) + H2O | cytosol | 4.2.1.17 | EC970010_RS16660 or EC970010_RS25550 | -
3-hydroxyacyl-CoA dehydrogenase (3-oxohexanoyl-CoA) | 3-Oxohexanoyl-CoA + H+ + NADH <-> (S)-3-Hydroxyhexanoyl-CoA + NAD+ | cytosol | 1.1.1.35 | (unknown gene and (EC970010_RS25550 or EC970010_RS16660)) or (EC970010_RS16660 or EC970010_RS25550) | -
3-hydroxyacyl-CoA dehydrogenase (3-oxooctanoyl-CoA) | 3-Oxooctanoyl-CoA + H+ + NADH <-> (S)-3-Hydroxyoctanoyl-CoA + NAD+ | cytosol | 1.1.1.35 | (unknown gene and (EC970010_RS16660 or EC970010_RS25550)) or (EC970010_RS25550 or EC970010_RS16660) | -
3-hydroxyacyl-CoA dehydratase (3-hydroxyoctanoyl-CoA) | (S)-3-Hydroxyoctanoyl-CoA <-> H2O + trans-Oct-2-enoyl-CoA | cytosol | 4.2.1.17 | EC970010_RS16660 or EC970010_RS25550 | -
3-hydroxyacyl-CoA dehydrogenase (3-oxodecanoyl-CoA) | 3-Oxodecanoyl-CoA + H+ + NADH <-> (S)-3-Hydroxydecanoyl-CoA + NAD+ | cytosol | 1.1.1.35 | (unknown gene and (EC970010_RS16660 or EC970010_RS25550)) or (EC970010_RS25550 or EC970010_RS16660) | -
3-hydroxyacyl-CoA dehydratase (3-hydroxydecanoyl-CoA) | (S)-3-Hydroxydecanoyl-CoA <-> trans-Dec-2-enoyl-CoA + H2O | cytosol | 4.2.1.17 | EC970010_RS16660 or EC970010_RS25550 | -
3-hydroxyacyl-CoA dehydrogenase (3-oxododecanoyl-CoA) | 3-Oxododecanoyl-CoA + H+ + NADH <-> (S)-3-Hydroxydodecanoyl-CoA + NAD+ | cytosol | 1.1.1.35 | (unknown gene and (EC970010_RS16660 or EC970010_RS25550)) or (EC970010_RS16660 or EC970010_RS25550) | -
3-hydroxyacyl-CoA dehydratase (3-hydroxydodecanoyl-CoA) | (S)-3-Hydroxydodecanoyl-CoA <-> trans-Dodec-2-enoyl-CoA + H2O | cytosol | 4.2.1.17 | EC970010_RS25550 or EC970010_RS16660 | -
3-hydroxyacyl-CoA dehydrogenase (3-oxotetradecanoyl-CoA) | 3-Oxotetradecanoyl-CoA + H+ + NADH <-> (S)-3-Hydroxytetradecanoyl-CoA + NAD+ | cytosol | 1.1.1.35 | (unknown gene and (EC970010_RS16660 or EC970010_RS25550)) or (EC970010_RS16660 or EC970010_RS25550) | -
3-hydroxyacyl-CoA dehydratase (3-hydroxytetradecanoyl-CoA) | (S)-3-Hydroxytetradecanoyl-CoA <-> H2O + trans-Tetradec-2-enoyl-CoA | cytosol | 4.2.1.17 | EC970010_RS25550 or EC970010_RS16660 | -
3-hydroxyacyl-CoA dehydrogenase (3-oxohexadecanoyl-CoA) | 3-oxopalmitoyl-CoA(4-) + H+ + NADH <-> (S)-3-Hydroxyhexadecanoyl-CoA + NAD+ | cytosol | 1.1.1.35 | (unknown gene and (EC970010_RS16660 or EC970010_RS25550)) or (EC970010_RS25550 or EC970010_RS16660) | -
3-hydroxyacyl-CoA dehydratase (3-hydroxyhexadecanoyl-CoA) | (S)-3-Hydroxyhexadecanoyl-CoA <-> H2O + trans-Hexadec-2-enoyl-CoA | cytosol | 4.2.1.17 | EC970010_RS25550 or EC970010_RS16660 | -
3-hydroxyadipyl-CoA dehydrogenase (NADH) | (3S)-3-Hydroxyadipyl-CoA + NAD+ -> H+ + NADH + 3-Oxoadipyl-CoA | cytosol | 1.1.1.35 | (unknown gene and (EC970010_RS16660 or EC970010_RS25550)) or (EC970010_RS25550 or EC970010_RS16660) | -
Palmitoyl Coenzyme A Hydrolase | docosanoylcoa + H2O <-> CoA + Behenic acid + H+ | cytosol | - | EC970010_RS15735 or EC970010_RS02535 | -
Palmitoyl Coenzyme A Hydrolase | H2O + tetracosanoyl-CoA (n-C24:0CoA) <-> CoA + H+ + lignocerate | cytosol | 3.1.2.2 | EC970010_RS15735 or EC970010_RS02535 | -
RE3237 | H2O + nervonyl coenzyme A <-> CoA + H+ + nervonate | cytosol | - | EC970010_RS02535 or EC970010_RS15735 | -
RE3238 | 11-cis-eicosenoyl-CoA + H2O <-> Eicosenoic acid + CoA + H+ | cytosol | - | EC970010_RS02535 or EC970010_RS15735 | -
RE3239 | cis-13-docosenoyl-CoA + H2O <-> CoA + docosenoic acid (C22:1) + H+ | cytosol | - | EC970010_RS15735 or EC970010_RS02535 | -

Genes: EC970010_RS06875, EC970010_RS07855, EC970010_RS07845, EC970010_RS07865, EC970010_RS06895, EC970010_RS16575, EC970010_RS10105, EC970010_RS16660, EC970010_RS25550, EC970010_RS13165, WP_000954308.1, EC970010_RS15735, EC970010_RS02535

Subsystem: Fatty acid synthesis